Methylglyoxal Metabolism in an organism or community that the file does not name
Subsystem of SRR9220405.asm1 (Gibbons-Lab/2021_microbiome_course_data), a genome-scale metabolic model of an organism or community that the file does not name. It holds 8 reactions and 17 genes.
The model file names no subsystems; reactions are grouped by the subsystem or pathway that their identifiers have in BiGG, VMH, KEGG or MetaCyc, so a group may be only a fragment of its pathway.

reaction | equation | compartment | EC | gene rule | PMID
AACTOOR: Aminoacetone:oxygen oxidoreductase(deaminating)(flavin-containing) | Aminoacetone + H2O + O2 => Hydrogen peroxide + Methylglyoxal + Ammonium | cytosol | 1.4.3.21, 1.4.3.4, 1.4.3.6 | - | -
ALR2: Aldose reductase (methylglyoxal) | H+ + Methylglyoxal + NADPH => Acetol cytosol + NADP+ | cytosol | 1.1.1.- | k141_104_5 or k141_121_11 or k141_126_166 or k141_153_28 or k141_172_169 or k141_172_8 or k141_184_7 or k141_30_5 or k141_59_16 or k141_71_20 | -
GLYOX3: Glyoxalase III | H2O + Methylglyoxal => H+ + D-Lactate | cytosol | 4.2.1.130 | k141_172_348 | -
LALDO2x: D-Lactaldehyde:NAD+ 1-oxidoreductase | H+ + Methylglyoxal + NADH => D-Lactaldehyde + NAD+ | cytosol | 1.1.1.78, 1.1.1.79 | k141_121_116 or k141_126_166 or k141_184_7 | -
LCARR: Lacaldehyde reductase (R-propane-1,2-diol forming) | H+ + D-Lactaldehyde + NADH <=> (R)-Propane-1,2-diol + NAD+ | cytosol | 1.1.1.77 | k141_126_199 or k141_184_7 | -
LGTHL: Lactoylglutathione lyase | Reduced glutathione + Methylglyoxal => (R)-S-Lactoylglutathione | cytosol | 4.4.1.5 | k141_138_210 or k141_172_348 or k141_172_41 | -
GLYOX: Hydroxyacylglutathione hydrolase | H2O + (R)-S-Lactoylglutathione => Reduced glutathione + H+ + D-Lactate | cytosol | 3.1.2.6 | k141_153_23 or k141_172_348 | -
MGSA: Methylglyoxal synthase | Dihydroxyacetone phosphate => Methylglyoxal + Phosphate | cytosol | 4.2.3.3 | k141_145_104 (can also be spontaneous) | -

Genes: k141_104_5, k141_121_11, k141_126_166, k141_153_28, k141_172_169, k141_172_8, k141_184_7, k141_30_5, k141_59_16, k141_71_20, k141_153_23, k141_172_348, k141_121_116, k141_126_199, k141_138_210, k141_172_41, k141_145_104